EMBL GEMs Pediococcus acidilactici ZPA017: Amino Acid Metabolism
Organism: Pediococcus acidilactici ZPA017
3 reactions and 2 genes.
The model file names no subsystems; reactions are grouped by the subsystem or pathway that their identifiers have in BiGG, VMH, KEGG or MetaCyc, so a group may be only a fragment of its pathway.

1. L-alanine dehydrogenase, EC 1.4.1.1
   L-Alanine + H2O + NAD+ => H+ + NADH + Ammonium + Pyruvate  (cytosol)
   Genes: ald [WP_004165367_1] or WP_070366306.1

2. LL-diaminopimelate aminotransferase, EC 2.6.1.83
   LL-2,6-Diaminoheptanedioate + 2-Oxoglutarate => L-Glutamate + H+ + H2O + 2,3,4,5-Tetrahydrodipicolinate  (cytosol)

3. Pyridoxal-5-phosphate synthase
   Glyceraldehyde 3-phosphate + L-Glutamine + Alpha-D-Ribose 5-phosphate => L-Glutamate + H+ + 3 H2O + Phosphate + Pyridoxal 5'-phosphate  (cytosol)

Genes: ald, WP_070366306.1